Glycine, serine and threonine metabolism in Homo sapiens
Subsystem of blankName (saracardoso/Metabolic_Models), a genome-scale metabolic model of Homo sapiens. It holds 63 reactions and 50 genes.

reaction | equation | compartment | EC | gene rule | PMID
MAR00457 | ATP + glycerate -> 3-phospho-D-glycerate + ADP + H+ | cytosol | 2.7.1.31 | GLYCTK | 16753811, 216417, 2537226, 6252205 Closed in the default model.
MAR03839 | 3-phospho-D-glycerate + NAD+ <-> 3-phosphonooxypyruvate + H+ + NADH | cytosol | 1.1.1.95 | PHGDH or UBAC2 | 14645240
MAR03841 | 3-phosphonooxypyruvate + glutamate <-> 3-phosphoserine + AKG | cytosol | 2.6.1.52 | PSAT1 | 12633500, 6089514
MAR03843 | 3-phosphoserine + H2O -> Pi + serine | cytosol | 3.1.3.3 | VPS29 or PSPH | 4307821 Closed in the default model.
MAR03845 | serine + THF <-> 5,10-methylene-THF + glycine + H2O | cytosol | 2.1.2.1 | SHMT1 | 10762066, 6821365, 8505317
MAR03901 | glycine + SAM -> H+ + SAH + sarcosine | cytosol | 2.1.1.20 | GNMT | 9597750
MAR04700 | formaldehyde + H+ + NADPH + sarcosine <-> dimethylglycine + H2O + NADP+ | cytosol | 1.5.8.4 | PDPR or DMGDH | -
MAR04582 | arginine + glycine -> guanidinoacetate + ornithine | cytosol | 2.1.4.1 | GATM | 15465786, 9148748 Closed in the default model.
Formation of Hexanoyl-Glycine | glycine + hexanoyl-CoA -> CoA + H+ + Hexanoyl-Glycine | cytosol | 2.3.1.13 | GLYAT | 500826, 8283379, 22133302, 8725270 Closed in the default model.
Formation of Suberyl-Glycine | glycine + Suberyl Coenzyme A -> CoA + H+ + Suberyl-Glycine | cytosol | 2.3.1.13 | GLYAT | 2775902, 947635 Closed in the default model.
MAR03883 | serine -> H+ + NH3 + pyruvate | cytosol | 4.3.1.17, 4.3.1.19 | SDS or SDSL or SRR | 4433562 Closed in the default model.
MAR04198 | pyruvate + serine -> alanine + hydroxypyruvate | cytosol | 2.6.1.51 | AGXT | 10347152, 6469715
MAR04200 | serine -> dehydroalanine + H2O | cytosol | 4.3.1.17, 4.3.1.19 | SDS or SDSL or SRR | 4433562
MAR03974 | dehydroalanine + H2O -> H+ + NH3 + pyruvate | cytosol | 4.3.1.17, 4.3.1.19 | SDS or SDSL or SRR | 15618015, 4156834 Closed in the default model.
MAR00460 | ATP + glycerate -> 3-phospho-D-glycerate + ADP + H+ | mitochondria | 2.7.1.31 | GLYCTK | 16753811, 216417, 2537226, 6252205 Closed in the default model.
MAR03750 | CoA + H+ + isobutyrylglycine -> glycine + isobutyryl-CoA | mitochondria | 2.3.1.13 | GLYAT or GLYATL2 or GLYATL1 | 3707752 Closed in the default model.
MAR03771 | CoA + H+ + isovalerylglycine <-> glycine + isovaleryl-CoA | mitochondria | 2.3.1.13 | GLYAT or GLYATL2 or GLYATL1 | 3707752
MAR03782 | 2-methylbutyryl-CoA + glycine -> 2-methylbutyrylglycine + CoA + H+ | mitochondria | 2.3.1.13 | GLYAT or GLYATL2 or GLYATL1 | 3707752 Closed in the default model.
MAR03847 | CoA + L-2-amino-3-oxobutanoic acid <-> acetyl-CoA + glycine | mitochondria | 2.3.1.29 | GCAT | -
Acetylation of Glycine | acetyl-CoA + glycine -> CoA + H+ + Acetyl-Glycine | mitochondria | - | - | 24816252
Acetylation of Threonine | acetyl-CoA + threonine -> CoA + H+ + Acetyl-Threonine | mitochondria | - | - | 24816252 Closed in the default model.
Acetylation of Homoserine | acetyl-CoA + homoserine -> CoA + H+ + Acetylhomoserine | mitochondria | - | - | 24816252 Closed in the default model.
MAR04742 | glycine + H+ + succinyl-CoA -> 5-aminolevulinate + CO2 + CoA | mitochondria | 2.3.1.37 | ALAS1 or ALAS2 or CPNE7 | 7592562
MAR04792 | 5,10-methylene-THF + glycine + H2O <-> serine + THF | mitochondria | 2.1.2.1 | SHMT2 | 10762066, 6821365, 8505317
MAR08434 | S-aminomethyldihydrolipoamide + THF -> 5,10-methylene-THF + dihydrolipoamide + H+ + NH3 | mitochondria | 1.8.1.4, 2.1.2.10 | DLD and GCSH and AMT and GLDC | -
MAR06409 | H+ + lipoamide + NADH <-> dihydrolipoamide + NAD+ | mitochondria | 1.8.1.4, 2.1.2.10 | DLD and GCSH and AMT and GLDC | 2643922
MAR08436 | S-aminomethyldihydrolipoylprotein + THF -> 5,10-methylene-THF + dihydrolipoylprotein + H+ + NH3 | mitochondria | 1.8.1.4, 2.1.2.10 | DLD and GCSH and AMT and GLDC | -
MAR08437 | H+ + lipoylprotein + NADH <-> dihydrolipoylprotein + NAD+ | mitochondria | 1.8.1.4, 2.1.2.10 | DLD and GCSH and AMT and GLDC | -
MAR08433 | glycine + H+ + lipoamide -> CO2 + S-aminomethyldihydrolipoamide | mitochondria | 1.8.1.4, 2.1.2.10 | DLD and GCSH and AMT and GLDC | -
MAR08435 | glycine + H+ + lipoylprotein -> CO2 + S-aminomethyldihydrolipoylprotein | mitochondria | 1.4.4.2 | DLD and GCSH and AMT and GLDC | -
Formation of Propionyl-Glycine | glycine + propanoyl-CoA -> CoA + H+ + Propionyl-Glycine | mitochondria | 2.3.1.13 | GLYAT | - Closed in the default model.
Formation of Tiglylglycine | glycine + tiglyl-CoA -> CoA + H+ + Tiglyl Glycine | mitochondria | 2.3.1.13 | GLYAT | - Closed in the default model.
MAR03770 | 3-methylcrotonyl-CoA + FADH2 <-> FAD + isovaleryl-CoA | mitochondria | 1.3.8.5 | ACADSB | -
MAR03752 | FADH2 + methacrylyl-CoA <-> FAD + isobutyryl-CoA | mitochondria | 1.3.8.5 | ACADSB | -
MAR03772 | 3-methylcrotonoylglycine + CoA + H+ -> 3-methylcrotonyl-CoA + glycine | mitochondria | 2.3.1.13 | GLYAT or GLYATL2 or GLYATL1 | 657530, 11406611 Closed in the default model.
MAR03784 | 2-methylbutyryl-CoA + FAD <-> FADH2 + tiglyl-CoA | mitochondria | 1.3.8.5 | ACADSB | -
MAR03849 | H2O + O2 + sarcosine -> formaldehyde + glycine + H2O2 | peroxisome | 1.5.3.1, 1.5.99.1 | SARDH or PIPOX | - Closed in the default model.
MAR04789 | glycine + H2O + O2 -> glyoxalate + H+ + H2O2 + NH3 | peroxisome | 1.4.3.3 | DAO | - Closed in the default model.
MAR04791 | alanine + glyoxalate -> glycine + pyruvate | peroxisome | 2.6.1.44 | AGXT | -
MAR04467 | pyruvate + serine -> alanine + hydroxypyruvate | peroxisome | 2.6.1.51 | AGXT | - Closed in the default model.
MAR03852 | aminoacetone + H2O + O2 -> H+ + H2O2 + methylglyoxal + NH3 | cytosol | 1.4.3.21 | AOC3 | - Closed in the default model.
MAR03856 | H+ + methylglyoxal + NADH -> D-lactaldehyde + NAD+ | cytosol | 1.1.1.79, 1.1.1.81 | GRHPR | -
MAR03860 | H+ + L-2-amino-3-oxobutanoic acid -> aminoacetone + CO2 | mitochondria | - | - | -
MAR03939 | 2-amino-3-oxoadipate + CoA -> glycine + succinyl-CoA | mitochondria | 2.3.1.37 | ALAS1 or ALAS2 or CPNE7 | 7592562 Closed in the default model.
MAR04199 | H2O + N-acetyl-L-alanine -> acetate + alanine | cytosol | 3.5.1.14 | ABHD14A-ACY1 or ACY1 | 9518469 Closed in the default model.
MAR04584 | ATP + creatine <-> ADP + creatine-phosphate + H+ | cytosol | 2.7.3.2 | CKM or CKMT2 or CKB or CKMT1A or CKMT1B | -
MAR04696 | choline + NAD+ -> betaine_aldehyde + H+ + NADH | cytosol | 1.1.99.1 | CHDH | -
MAR04697 | betaine_aldehyde + H2O + NAD+ -> betaine + 2 H+ + NADH | cytosol | 1.2.1.8 | ALDH7A1 | 10505788, 7646513
MAR04699 | betaine + homocysteine -> dimethylglycine + methionine | cytosol | 2.1.1.5 | BHMT2 or BHMT | - Closed in the default model.
MAR04698 | betaine_aldehyde + H2O + NADP+ -> betaine + 2 H+ + NADPH | cytosol | 1.2.1.8 | ALDH7A1 | 10505788, 7646513 Closed in the default model.
MAR04788 | alanine + glyoxalate -> glycine + pyruvate | mitochondria | 2.6.1.44 | AGXT2 or AGXT | - Closed in the default model.
MAR08439 | dimethylglycine + FAD + H2O -> FADH2 + formaldehyde + sarcosine | mitochondria | 1.5.8.4 | DMGDH | - Closed in the default model.
MAR08441 | choline + FAD -> betaine_aldehyde + FADH2 | mitochondria | 1.1.99.1 | CHDH | - Closed in the default model.
MAR08440 | betaine_aldehyde + H2O + NAD+ -> betaine + 2 H+ + NADH | mitochondria | 1.2.1.8 | ALDH7A1 | - Closed in the default model.
MAR09718 | ATP + homoserine -> ADP + H+ + O-phospho-L-homoserine | cytosol | 2.7.1.39 | - | -
MAR09486 | H2O + O-phospho-L-homoserine -> Pi + threonine | cytosol | 4.2.3.1 | THNSL1 | -
MAR04284 | threonine -> acetaldehyde + glycine | cytosol | - | - | - Closed in the default model.
MAR04348 | threonine -> 2-oxobutyrate + H+ + NH3 | cytosol | 4.3.1.19 | SDS or SDSL | - Closed in the default model.
MAR08442 | 2-oxobutyrate + CoA + NAD+ -> CO2 + NADH + propanoyl-CoA | cytosol | 1.2.7.2 | - | - Closed in the default model.
MAR05392 | 6 ATP + 6 glutamate + THF -> 6 ADP + 6 H+ + 6 Pi + THF-hexaglutamate | cytosol | 6.3.2.17 | FPGS | 16859665, 2645826, 2695555, 7027025, 7142207
MAR05393 | 6 H2O + THF-hexaglutamate -> 6 glutamate + THF | cytosol | 3.4.19.9 | GGH | 12909365, 16859665
MAR07702 | glyoxalate + H+ + NADPH <-> glycolate + NADP+ | cytosol | 1.1.1.79, 1.1.1.81 | GRHPR | -
MAR07703 | glycolate + O2 -> glyoxalate + H2O2 | cytosol | 1.1.3.15 | HAO1 or HAO2 | - Closed in the default model.